Methylococcus_capsulatus_str._Bath_SEED_model (yw595/SEED): Coenzyme B12 biosynthesis
Organism: Methylococcus capsulatus str. Bath
24 reactions and 14 genes.

1. ATP:cobinamide Cobeta-adenosyltransferase (rxn05029), EC 2.5.1.17
   ATP + Cobinamide ⇌ Triphosphate + Adenosyl cobinamide  (cytosol)
   Genes: (peg.1563) or (peg.2233)

2. ATP:cob(I)yrinic acid-a,c-diamide Cobeta-adenosyltransferase (rxn03535), EC 2.5.1.17
   ATP + Cob(I)yrinate diamide ⇌ Triphosphate + Adenosyl cobyrinate diamide  (cytosol)
   Genes: (peg.1563) or (peg.2233)

3. cob(I)alamin adenosyltransferase (rxn08194), EC 2.5.1.17
   ATP + Cbl ⇌ Calomide + Triphosphate  (cytosol)
   Genes: (peg.1563) or (peg.2233)

4. Adenosyl cobinamide kinase (rxn03536), EC 2.7.1.156
   ATP + Adenosyl cobinamide ⇌ ADP + H+ + Adenosyl cobinamide phosphate  (cytosol)
   Genes: peg.956

5. adenosylcobyric acid:(R)-1-aminopropan-2-yl phosphate ligase (rxn04384), EC 6.3.1.10
   ATP + (R)-1-Aminopropan-2-yl phosphate + Adenosylcobyric acid ⇌ ADP + Phosphate + 2 H+ + Adenosyl cobinamide phosphate  (cytosol)
   Genes: peg.2229

6. rxn04413, EC 2.7.1.156
   GTP + Adenosyl cobinamide ⇌ GDP + H+ + Adenosyl cobinamide phosphate  (cytosol)
   Genes: peg.956

7. adenosylcobyric acid:(R)-1-aminopropan-2-ol ligase (ADP-forming) (rxn05054), EC 6.3.1.10
   ATP + 1-Aminopropan-2-ol + Adenosylcobyric acid ⇌ ADP + Phosphate + H+ + Adenosyl cobinamide  (cytosol)
   Genes: peg.2229

8. rxn07587, EC 2.1.1.195
   S-Adenosyl-L-methionine + Cobalt-precorrin 5B ⇌ S-Adenosyl-homocysteine + H+ + Cobalt-precorrin 6  (cytosol)
   Genes: peg.2238

9. S-Adenosyl-L-methionine:1-precorrin-6Y C5,15-methyltransferase (rxn03491), EC 2.1.1.132
   2 S-Adenosyl-L-methionine + Precorrin 6B ⇌ CO2 + 2 S-Adenosyl-homocysteine + 2 H+ + Precorrin 8  (cytosol)
   Genes: peg.2237

10. S-adenosyl-L-methionine:precorrin-4 C11 methyltransferase (rxn03514), EC 2.1.1.133
   S-Adenosyl-L-methionine + Precorrin 4 ⇌ S-Adenosyl-homocysteine + H+ + Precorrin 5  (cytosol)
   Genes: peg.2241

11. rxn07588, EC 2.1.1.-, 2.1.1.132
   S-Adenosyl-L-methionine + Cobalt-precorrin 6B ⇌ S-Adenosyl-homocysteine + H+ + Cobalt-precorrin 7  (cytosol)
   Genes: peg.2237

12. cobalt-precorrin-4 methyltransferase (rxn04048), EC 2.1.1.133
   S-Adenosyl-L-methionine + Cobalt-precorrin 4 ⇌ S-Adenosyl-homocysteine + Cobalt-precorrin 5  (cytosol)
   Genes: peg.2241

13. S-Adenosyl-L-methionine:precorrin-4 C20-methyltransferase (rxn02775), EC 2.1.1.130
   S-Adenosyl-L-methionine + H+ + Precorrin 2 ⇌ S-Adenosyl-homocysteine + Precorrin 3A  (cytosol)
   Genes: peg.2236

14. rxn07589, EC 2.1.1.196
   S-Adenosyl-L-methionine + Cobalt-precorrin 7 ⇌ CO2 + S-Adenosyl-homocysteine + Cobalt-precorrin 8  (cytosol)
   Genes: peg.2237

15. precorrin-3B C17-methyltransferase (rxn04047), EC 2.1.1.131
   S-Adenosyl-L-methionine + Cobalt-precorrin 3 ⇌ S-Adenosyl-homocysteine + H+ + Cobalt-precorrin 4  (cytosol)
   Genes: peg.2235

16. S-adenosyl-L-methionine:cobalt-factor-II C20-methyltransferase (rxn04046), EC 2.1.1.151
   S-Adenosyl-L-methionine + Cobalt-precorrin 2 ⇌ S-Adenosyl-homocysteine + H+ + Cobalt-precorrin 3  (cytosol)
   Genes: peg.2236

17. S-Adenosyl-L-methionine:precorrin-3B C17-methyltransferase (rxn03513), EC 2.1.1.131
   S-Adenosyl-L-methionine + Precorrin 3B ⇌ S-Adenosyl-homocysteine + 2 H+ + Precorrin 4  (cytosol)
   Genes: peg.2235

18. precorrin-8X methylmutase (rxn04052), EC 5.4.1.2
   Cobalt-precorrin 8 ⇌ Cobyrinate  (cytosol)
   Genes: peg.2239

19. rxn06979, EC 6.3.1.-
   2 H2O + 2 ATP + 2 L-Glutamine + Cobyrinate ⇌ 2 ADP + 2 Phosphate + 2 L-Glutamate + 2 H+ + Cob(II)yrinate diamide  (cytosol)
   Genes: peg.2232

20. Hydrogenobyrinate  <=> Hydrogenobyrinate a,c diamide (rxn11544)
   H2O + 2 ATP + 2 L-Glutamine + Hydrogenobyrinate ⇌ 2 ADP + PPi + 2 L-Glutamate + Hydrogenobyrinate diamide  (cytosol)
   Genes: peg.2232

21. cob(II)yrinic acid-a,c-diamide:FMN oxidoreductase (rxn11650), EC 1.16.8.1
   FMNH2 + 2 Cob(II)yrinate diamide ⇌ FMN + 2 H+ + 2 Cob(I)yrinate diamide  (cytosol)
   Genes: peg.2231

22. Precorrin 8X 11,12-methylmutase (rxn03512), EC 5.4.1.2
   H+ + Precorrin 8 ⇌ Hydrogenobyrinate  (cytosol)
   Genes: peg.2239

23. rxn04386, EC 2.7.1.-, 2.7.1.177
   L-Threonine → L-Threonine phosphate  (cytosol)
   Genes: peg.2244

24. sirohydrochlorin cobalt-lyase (rxn04045), EC 4.99.1.3
   2 H+ + Co2+ + Sirohydrochlorin ⇌ Cobalt-precorrin 2  (cytosol)
   Genes: peg.2240

Genes: peg.1563, peg.2233, peg.2238, peg.956, peg.2229, peg.2232, peg.2237, peg.2231, peg.2241, peg.2244, peg.2236, peg.2235, peg.2239, peg.2240